Heavy Metal Tolerance in an organism or community that the file does not name
Subsystem of SRR9206319.asm1 (Gibbons-Lab/2021_microbiome_course_data), a genome-scale metabolic model of an organism or community that the file does not name. It holds 4 reactions and 2 genes.
The model file names no subsystems; reactions are grouped by the subsystem or pathway that their identifiers have in BiGG, VMH, KEGG or MetaCyc, so a group may be only a fragment of its pathway.

1. Cadmium  Cd2  transport out via proton antiport  cytosolexternal (CD2t5)
   Cadmium [cytosol] + H+ [periplasm] => Cadmium [extracellular space] + H+ [cytosol]
   Genes: k141_26_20 and k141_26_21

2. Cadmium  Cd2  transport out via proton antiport  periplasmexternal (CD2t6)
   Cadmium [periplasm] + H+ [periplasm] => Cadmium [extracellular space] + H+ [cytosol]
   Genes: k141_26_20 and k141_26_21

3. Zinc  Zn2  transport out via proton antiport  cytosolexternal (ZN2t5)
   H+ [periplasm] + Zinc [cytosol] => H+ [cytosol] + Zinc [extracellular space]
   Genes: k141_26_20 and k141_26_21

4. Zinc  Zn2  transport out via proton antiport  periplasmexternal (ZN2t6)
   H+ [periplasm] + Zinc [periplasm] => H+ [cytosol] + Zinc [extracellular space]
   Genes: k141_26_20 and k141_26_21